A KEGG organism pathway
Organism: Tritonibacter mobilis (Prokaryotes > Bacteria > Alphaproteobacteria > Tritonibacter) (part 2 of 2)
The steps and any description are KEGG's general ones. This genome's genes are matched to them by orthology.

## Further reactions
* 2-Oxo-2,3-dihydrofuran-5-acetate <=> 3-Oxoadipate. 2-Oxo-2,3-dihydrofuran-5-acetate + H2O <=> 3-Oxoadipate (R02991, EC 3.1.1.24). Catalysed by 3-oxoadipate enol-lactonase: K529_010590, K529_016965.
* Nitrite <=> Nitric oxide. Nitric oxide + H2O + Ferricytochrome c <=> Nitrite + Ferrocytochrome c + H+ (R00783, EC 1.7.2.1). Catalysed by nitrite reductase (NO-forming): K529_017375.
* Nitrite <=> Nitric oxide. Nitric oxide + H2O + Oxidized azurin <=> Nitrite + Reduced azurin + H+ (R00785, EC 1.7.2.1). Catalysed by nitrite reductase (NO-forming): K529_017375.
* Nitric oxide <=> Nitrous oxide. 2 Nitric oxide + 2 Ferrocytochrome c + 2 H+ <=> Nitrous oxide + 2 Ferricytochrome c + H2O (R00294, EC 1.7.2.5). Catalysed by nitric oxide reductase subunit B: K529_017405.
* Acetaldehyde <=> Acetate. Acetaldehyde + NAD+ + H2O <=> Acetate + NADH + H+ (R00710, EC 1.2.1.3). Catalysed by aldehyde dehydrogenase (NAD+): K529_000435, K529_000550, K529_009330, K529_019960.
* Acetaldehyde <=> Acetate. Acetaldehyde + NADP+ + H2O <=> Acetate + NADPH + H+ (R00711, EC 1.2.1.-). Catalysed by aldehyde dehydrogenase: K529_020250.
* Glycolate <=> Glyoxylate. Glycolate + Oxygen <=> Glyoxylate + Hydrogen peroxide (R00475, EC 1.1.3.15). Catalysed by glycolate dehydrogenase FAD-linked subunit: K529_011985; glycolate dehydrogenase FAD-binding subunit: K529_011980; glycolate dehydrogenase iron-sulfur subunit: K529_011970.
* Glycolate <=> Glyoxylate. Glycolate + Acceptor <=> Glyoxylate + Reduced acceptor (R00476, EC 1.1.99.14). Catalysed by glycolate dehydrogenase FAD-linked subunit: K529_011985; glycolate dehydrogenase FAD-binding subunit: K529_011980; glycolate dehydrogenase iron-sulfur subunit: K529_011970.
* Glycolate <=> Glyoxylate. Glycolate + NAD+ <=> Glyoxylate + NADH + H+ (R00717, EC 1.1.1.26). Catalysed by glyoxylate reductase: K529_002175.
* Fumarate + Acetoacetate <=> 4-Fumarylacetoacetate. Acetoacetate + Fumarate <=> 4-Fumarylacetoacetate + H2O (R01364, EC 3.7.1.2). Catalysed by fumarylacetoacetase: K529_012605.
* (S)-Malate <=> Glyoxylate. (S)-Malate + CoA <=> Acetyl-CoA + H2O + Glyoxylate (R00472, EC 2.3.3.9). Catalysed by malate synthase: K529_009785.
* Pyruvate <=> Phosphoenolpyruvate. ATP + Pyruvate <=> ADP + Phosphoenolpyruvate (R00200, EC 2.7.1.40). Catalysed by pyruvate kinase: K529_012050.
* Phosphoenolpyruvate <=> Enolpyruvoyl-2-diphospho-5'-guanosine. Phosphoenolpyruvate + GTP <=> Enolpyruvoyl-2-diphospho-5'-guanosine + Diphosphate (R12646, EC 2.7.7.105). Catalysed by 2-phospho-L-lactate/phosphoenolpyruvate guanylyltransferase: K529_001410.
* Enolpyruvoyl-2-diphospho-5'-guanosine + 7,8-Didemethyl-8-hydroxy-5-deazariboflavin <=> Dehydro coenzyme F420-0. Enolpyruvoyl-2-diphospho-5'-guanosine + 7,8-Didemethyl-8-hydroxy-5-deazariboflavin <=> GMP + Dehydro coenzyme F420-0 (R12648, EC 2.7.8.28). Catalysed by LPPG:FO 2-phospho-L-lactate transferase: K529_001415.
* Pyruvate <=> Acetyl-CoA. Pyruvate + CoA + NAD+ <=> Acetyl-CoA + CO2 + NADH + H+ (R00209, EC 1.2.1.104). Catalysed by pyruvate dehydrogenase E1 component subunit alpha: K529_007995; pyruvate dehydrogenase E1 component subunit beta: K529_008000; pyruvate dehydrogenase E1 component: K529_013390, K529_016535; dihydrolipoyl dehydrogenase: K529_007910, K529_013600, K529_020665; pyruvate dehydrogenase E2 component (dihydrolipoyllysine-residue acetyltransferase): K529_008005.
* Pyruvate + Succinate semialdehyde <=> 2,4-Dihydroxyhept-2-enedioate. Succinate semialdehyde + Pyruvate <=> 2,4-Dihydroxyhept-2-enedioate (R01647, EC 4.1.2.52). Catalysed by 4-hydroxy-2-oxoheptanedioate aldolase: K529_009260, K529_017835.
* Succinate semialdehyde <=> Succinate. Succinate semialdehyde + NAD+ + H2O <=> Succinate + NADH + H+ (R00713, EC 1.2.1.16). Catalysed by succinate-semialdehyde dehydrogenase / glutarate-semialdehyde dehydrogenase: gabD, K529_014345, K529_015840, K529_022075.
* Succinate semialdehyde <=> Succinate. Succinate semialdehyde + NADP+ + H2O <=> Succinate + NADPH + H+ (R00714, EC 1.2.1.16, 1.2.1.79). Catalysed by succinate-semialdehyde dehydrogenase / glutarate-semialdehyde dehydrogenase: gabD, K529_014345, K529_015840, K529_022075.
* (S)-3-Hydroxybutanoyl-CoA <=> Acetoacetyl-CoA. (S)-3-Hydroxybutanoyl-CoA + NADP+ <=> Acetoacetyl-CoA + NADPH + H+ (R01976, EC 1.1.1.157). Catalysed by 3-hydroxybutyryl-CoA dehydrogenase: K529_000775.
* Oxaloacetate + Glycine <=> Glyoxylate + L-Aspartate. Glycine + Oxaloacetate <=> Glyoxylate + L-Aspartate (R00373, EC 2.6.1.35). Catalysed by glycine---oxaloacetate transaminase: K529_013195.
* L-Glutamate <=> L-Glutamine. 2 L-Glutamate + NADP+ <=> L-Glutamine + 2-Oxoglutarate + NADPH + H+ (R00114, EC 1.4.1.13). Catalysed by glutamate synthase (NADPH) large chain: K529_013780; glutamate synthase (NADPH) small chain: K529_013785.
* L-Glutamate <=> 2-Oxoglutarate. L-Glutamate + NAD+ + H2O <=> 2-Oxoglutarate + Ammonia + NADH + H+ (R00243, EC 1.4.1.3). Catalysed by glutamate dehydrogenase (NAD(P)+): K529_003150.
* 2-Oxoglutarate <=> Succinyl-CoA. 2-Oxoglutarate + CoA + NAD+ <=> Succinyl-CoA + CO2 + NADH + H+ (R08549, EC 1.2.1.105). Catalysed by 2-oxoglutarate dehydrogenase E1 component: sucA (K529_020695); dihydrolipoyl dehydrogenase: K529_007910, K529_013600, K529_020665; 2-oxoglutarate dehydrogenase E2 component (dihydrolipoamide succinyltransferase): K529_020690.
* 4-Aminobutanoate <=> Succinate semialdehyde. 4-Aminobutanoate + 2-Oxoglutarate <=> Succinate semialdehyde + L-Glutamate (R01648, EC 2.6.1.19). Catalysed by 4-aminobutyrate aminotransferase: K529_021075.
* 4-Aminobutanoate <=> Succinate semialdehyde. 4-Aminobutanoate + Pyruvate <=> Succinate semialdehyde + L-Alanine (R10178, EC 2.6.1.96). Catalysed by 4-aminobutyrate---pyruvate transaminase: K529_003700, K529_016625.
* L-Glutamate <=> L-Glutamyl-tRNA(Glu). tRNA(Glu) + L-Glutamate + ATP <=> L-Glutamyl-tRNA(Glu) + Diphosphate + AMP (R05578, EC 6.1.1.17). Catalysed by glutamyl-tRNA synthetase: K529_002470, K529_007715.
* (S)-4-Amino-5-oxopentanoate <=> 5-Aminolevulinate. 5-Aminolevulinate <=> (S)-4-Amino-5-oxopentanoate (R02272, EC 5.4.3.8). Catalysed by glutamate-1-semialdehyde 2,1-aminomutase: K529_016650.
* 5-Aminolevulinate <=> Porphobilinogen. 2 5-Aminolevulinate <=> Porphobilinogen + 2 H2O (R00036, EC 4.2.1.24). Catalysed by porphobilinogen synthase: K529_006815.
* Porphobilinogen <=> Hydroxymethylbilane. 4 Porphobilinogen + H2O <=> Hydroxymethylbilane + 4 Ammonia (R00084, EC 2.5.1.61). Catalysed by hydroxymethylbilane synthase: K529_012120.
* Hydroxymethylbilane <=> Uroporphyrinogen III. Hydroxymethylbilane <=> Uroporphyrinogen III + H2O (R03165, EC 4.2.1.75). Catalysed by uroporphyrinogen-III synthase: K529_014400.
* Uroporphyrinogen III <=> Precorrin 2. 2 S-Adenosyl-L-methionine + Uroporphyrinogen III <=> 2 S-Adenosyl-L-homocysteine + Precorrin 2 (R03194, EC 2.1.1.107). Catalysed by uroporphyrin-III C-methyltransferase: K529_002760, K529_005405.
* 3-Phospho-D-glycerate <=> 3-Phosphonooxypyruvate. 3-Phospho-D-glycerate + NAD+ <=> 3-Phosphonooxypyruvate + NADH + H+ (R01513, EC 1.1.1.95). Catalysed by D-3-phosphoglycerate dehydrogenase / 2-oxoglutarate reductase: K529_015375.
* D-Ribose 5-phosphate <=> 5-Phospho-alpha-D-ribose 1-diphosphate. ATP + D-Ribose 5-phosphate <=> AMP + 5-Phospho-alpha-D-ribose 1-diphosphate (R01049, EC 2.7.6.1). Catalysed by ribose-phosphate pyrophosphokinase: K529_003490.
* N6-Hydroxy-L-lysine <=> N6-Acetyl-N6-hydroxy-L-lysine. Acetyl-CoA + N6-Hydroxy-L-lysine <=> CoA + N6-Acetyl-N6-hydroxy-L-lysine (R03168, EC 2.3.1.102). Catalysed by acetyl CoA:N6-hydroxylysine acetyl transferase: K529_016330.
* D-Lysine <=> 6-Amino-2-oxohexanoate. D-Lysine + 2-Oxo acid <=> 6-Amino-2-oxohexanoate + D-Amino acid (R02851, EC 2.6.1.21). Catalysed by D-alanine transaminase: K529_018945.
* L-Serine <=> O-Acetyl-L-serine. L-Serine + Acetyl-CoA <=> O-Acetyl-L-serine + CoA (R00586, EC 2.3.1.30). Catalysed by serine O-acetyltransferase: K529_008010, K529_011010.
* L-Serine <=> 5,10-Methylenetetrahydromethanopterin. L-Serine + 5,6,7,8-Tetrahydromethanopterin <=> 5,10-Methylenetetrahydromethanopterin + Glycine + H2O (R09099, EC 2.1.2.1). Catalysed by glycine hydroxymethyltransferase: glyA.
* 2-Phospho-D-glycerate <=> 3-Phospho-D-glycerate (R01518, EC 5.4.2.11, 5.4.2.12). Catalysed by 2,3-bisphosphoglycerate-dependent phosphoglycerate mutase: K529_021925; 2,3-bisphosphoglycerate-independent phosphoglycerate mutase: K529_013495; 2,3-bisphosphoglycerate-dependent phosphoglycerate mutase: K529_010705.
* alpha-D-Glucose 6-phosphate <=> beta-D-Fructose 6-phosphate (R02740, EC 5.3.1.9). Catalysed by glucose-6-phosphate isomerase: K529_001665.
* Homogentisate <=> 4-Maleylacetoacetate. Homogentisate + Oxygen <=> 4-Maleylacetoacetate (R02519, EC 1.13.11.5). Catalysed by homogentisate 1,2-dioxygenase: K529_012600.
* 4-Maleylacetoacetate <=> 4-Fumarylacetoacetate (R03181, EC 5.2.1.2). Catalysed by maleylacetoacetate isomerase: K529_012625.
* 3-Fumarylpyruvate <=> Fumarate + Pyruvate. 3-Fumarylpyruvate + H2O <=> Fumarate + Pyruvate (R01085, EC 3.7.1.20). Catalysed by fumarylpyruvate hydrolase: K529_001890.
* 3,4-Dihydroxybenzoate <=> 3-Carboxy-cis,cis-muconate. 3,4-Dihydroxybenzoate + Oxygen <=> 3-Carboxy-cis,cis-muconate (R01631, EC 1.13.11.3). Catalysed by protocatechuate 3,4-dioxygenase, alpha subunit: K529_010605; protocatechuate 3,4-dioxygenase, beta subunit: K529_010600.
* Formate <=> CO2. Formate + NAD+ <=> H+ + CO2 + NADH (R00519, EC 1.17.1.9). Catalysed by formate dehydrogenase major subunit: K529_001775, K529_019790; formate dehydrogenase iron-sulfur subunit: K529_001780; formate dehydrogenase subunit gamma: K529_001785; formate dehydrogenase beta subunit: K529_019785.
* 4-Hydroxybenzoate <=> 3,4-Dihydroxybenzoate. 4-Hydroxybenzoate + Oxygen + NADPH + H+ <=> 3,4-Dihydroxybenzoate + NADP+ + H2O (R01298, EC 1.14.13.2). Catalysed by p-hydroxybenzoate 3-monooxygenase: K529_010585.
* 4-Hydroxybenzoate <=> 4-Hydroxybenzoyl-CoA. 4-Hydroxybenzoyl-CoA + H2O <=> 4-Hydroxybenzoate + CoA (R01301, EC 3.1.2.23). Catalysed by 4-hydroxybenzoyl-CoA thioesterase: K529_002700.
* S-(Hydroxymethyl)glutathione <=> S-Formylglutathione. S-(Hydroxymethyl)glutathione + NAD+ <=> S-Formylglutathione + NADH + H+ (R06983, EC 1.1.1.284). Catalysed by S-(hydroxymethyl)glutathione dehydrogenase / alcohol dehydrogenase: K529_010880.
* S-Formylglutathione <=> Formate. S-Formylglutathione + H2O <=> Formate + Glutathione (R00527, EC 3.1.2.12). Catalysed by S-formylglutathione hydrolase: K529_017905.
* N-Methyl-L-glutamate <=> Formaldehyde. N-Methyl-L-glutamate + Acceptor + H2O <=> L-Glutamate + Formaldehyde + Reduced acceptor (R00609, EC 1.5.99.5). Catalysed by methylglutamate dehydrogenase subunit A: K529_003165; methylglutamate dehydrogenase subunit B: K529_003170; methylglutamate dehydrogenase subunit C: K529_003175; methylglutamate dehydrogenase subunit D: K529_003180.
* L-Aspartate 4-semialdehyde <=> (2S,4S)-4-Hydroxy-2,3,4,5-tetrahydrodipicolinate. L-Aspartate 4-semialdehyde + Pyruvate <=> (2S,4S)-4-Hydroxy-2,3,4,5-tetrahydrodipicolinate + H2O (R10147, EC 4.3.3.7). Catalysed by 4-hydroxy-tetrahydrodipicolinate synthase: K529_015825, K529_018370.
* 5-Hydroxyectoine <=> (2S,3S)-2-Acetamido-3-hydroxy-4-aminobutyrate. 5-Hydroxyectoine + H2O <=> (2S,3S)-2-Acetamido-3-hydroxy-4-aminobutyrate (R13638, EC 3.5.4.44). Catalysed by ectoine hydrolase: K529_004490.
* (2S,3S)-2-Acetamido-3-hydroxy-4-aminobutyrate <=> 4-Amino-L-allothreonine. (2S,3S)-2-Acetamido-3-hydroxy-4-aminobutyrate + H2O <=> 4-Amino-L-allothreonine + Acetate (R13639, EC 3.5.1.125). Catalysed by N2-acetyl-L-2,4-diaminobutanoate deacetylase: K529_013150.
* 2-Oxohept-3-enedioate <=> 2,4-Dihydroxyhept-2-enedioate. 2-Oxohept-3-enedioate + H2O <=> 2,4-Dihydroxyhept-2-enedioate (R04132, EC 4.2.1.-). Catalysed by 2-oxo-hept-3-ene-1,7-dioate hydratase: K529_017830.
* 3-Hydroxypimeloyl-CoA <=> 3-Oxopimeloyl-CoA. 3-Hydroxypimeloyl-CoA + NAD+ <=> 3-Oxopimeloyl-CoA + NADH + H+ (R05305, EC 1.1.1.35). Catalysed by 3-hydroxyacyl-CoA dehydrogenase / enoyl-CoA hydratase / 3-hydroxybutyryl-CoA epimerase: K529_005765; 3-hydroxyacyl-CoA dehydrogenase: K529_001565.
* 3-Oxopimeloyl-CoA <=> Glutaryl-CoA. 3-Oxopimeloyl-CoA + CoA <=> Glutaryl-CoA + Acetyl-CoA (R05586, EC 2.3.1.16). Catalysed by acetyl-CoA acyltransferase: K529_001570.
* Xanthine <=> Urate. Xanthine + NAD+ + H2O <=> Urate + NADH + H+ (R02103, EC 1.17.1.4). Catalysed by xanthine dehydrogenase small subunit: K529_002260, K529_013220; xanthine dehydrogenase large subunit: K529_002255, K529_013225.
* 5-Hydroxyisourate <=> 5-Hydroxy-2-oxo-4-ureido-2,5-dihydro-1H-imidazole-5-carboxylate. 5-Hydroxyisourate + H2O <=> 5-Hydroxy-2-oxo-4-ureido-2,5-dihydro-1H-imidazole-5-carboxylate (R06601, EC 3.5.2.17). Catalysed by 5-hydroxyisourate hydrolase: K529_017770.
* (S)-Allantoin <=> Allantoate. (S)-Allantoin + H2O <=> Allantoate (R02425, EC 3.5.2.5). Catalysed by allantoinase: K529_017775.
* Urea <=> HCO3- + Ammonia. Urea + 2 H2O <=> HCO3- + 2 Ammonia (R13420, EC 3.5.1.5). Catalysed by urease subunit alpha: ureC (K529_001690); urease subunit beta: ureB (K529_001695); urease subunit gamma: ureA (K529_001705).
* Ammonia <=> L-Glutamine. ATP + L-Glutamate + Ammonia <=> ADP + Orthophosphate + L-Glutamine (R00253, EC 6.3.1.2). Catalysed by glutamine synthetase: K529_004970, K529_004980, glnA (K529_008270), K529_013640, K529_017240.
* Allantoate <=> (S)-Ureidoglycine. Allantoate + H2O <=> (S)-Ureidoglycine + Ammonia + CO2 (R02423, EC 3.5.3.9). Catalysed by allantoate deiminase: K529_013125.
* (S)-Ureidoglycine <=> (S)-Ureidoglycolate. (S)-Ureidoglycine + H2O <=> (S)-Ureidoglycolate + Ammonia (R05554, EC 3.5.3.26). Catalysed by (S)-ureidoglycine aminohydrolase: K529_017790.
* Acrylic acid <=> Acrylamide. Acrylic acid + Ammonia <=> Acrylamide + H2O (R05551, EC 3.5.1.4). Catalysed by amidase: K529_005660, K529_009055, K529_016605.
* Acrylamide <=> Acrylonitrile. Acrylamide <=> Acrylonitrile + H2O (R05379, EC 4.2.1.84). Catalysed by nitrile hydratase subunit alpha: K529_004210; nitrile hydratase subunit beta: K529_004215.
* 3'-Phosphoadenylyl sulfate <=> Adenylyl sulfate. 3'-Phosphoadenylyl sulfate + H2O <=> Adenylyl sulfate + Orthophosphate (R00508, EC 3.1.3.7). Catalysed by 3'(2'), 5'-bisphosphate nucleotidase: K529_000065.
* O-Succinyl-L-homoserine + Hydrogen sulfide <=> L-Homocysteine + Succinate (R01288, EC 2.5.1.-). Catalysed by O-succinylhomoserine sulfhydrylase: K529_004395.
* Hydrogen sulfide <=> Polysulfide. n Hydrogen sulfide + n Quinone <=> Polysulfide + n Hydroquinone (R10152, EC 1.8.5.4). Catalysed by sulfide:quinone oxidoreductase: K529_015720.
* Anthranilate <=> Anthraniloyl-CoA. ATP + Anthranilate + CoA <=> AMP + Diphosphate + Anthraniloyl-CoA (R00982, EC 6.2.1.32). Catalysed by 2-aminobenzoate-CoA ligase: K529_002670.
* Anthraniloyl-CoA <=> 2-Amino-5-oxocyclohex-1-enecarbonyl-CoA. Anthraniloyl-CoA + Oxygen + 2 NADH + 2 H+ <=> 2-Amino-5-oxocyclohex-1-enecarbonyl-CoA + H2O + 2 NAD+ (R03998, EC 1.14.13.40). Catalysed by anthraniloyl-CoA monooxygenase: K529_002645.
* Anthraniloyl-CoA <=> 2-Amino-5-oxocyclohex-1-enecarbonyl-CoA. Anthraniloyl-CoA + Oxygen + 2 NADPH + 2 H+ <=> 2-Amino-5-oxocyclohex-1-enecarbonyl-CoA + H2O + 2 NADP+ (R03999, EC 1.14.13.40). Catalysed by anthraniloyl-CoA monooxygenase: K529_002645.
* Thiosulfate <=> Sulfite. Thiosulfate + Cyanide ion <=> Sulfite + Thiocyanate (R01931, EC 2.8.1.1). Catalysed by thiosulfate/3-mercaptopyruvate sulfurtransferase: sseA (K529_012665).
* Parapyruvate <=> Pyruvate. Parapyruvate <=> 2 Pyruvate (R00008, EC 4.1.3.17). Catalysed by 4-hydroxy-4-methyl-2-oxoglutarate aldolase: K529_009270.
* D-Glucose 1-phosphate <=> UDP-glucose. UTP + D-Glucose 1-phosphate <=> Diphosphate + UDP-glucose (R00289, EC 2.7.7.9). Catalysed by UTP--glucose-1-phosphate uridylyltransferase: K529_000075.
* UDP-glucose <=> UDP-glucuronate. UDP-glucose + H2O + 2 NAD+ <=> UDP-glucuronate + 2 NADH + 2 H+ (R00286, EC 1.1.1.22). Catalysed by UDPglucose 6-dehydrogenase: K529_022910.
* 4-Carboxy-4-hydroxy-2-oxoadipate <=> Pyruvate + Oxaloacetate. 4-Carboxy-4-hydroxy-2-oxoadipate <=> Oxaloacetate + Pyruvate (R00350, EC 4.1.3.17). Catalysed by 4-hydroxy-4-methyl-2-oxoglutarate aldolase: K529_009270.
* O-Phospho-L-serine <=> L-Serine. O-Phospho-L-serine + H2O <=> L-Serine + Orthophosphate (R00582, EC 3.1.3.3). Catalysed by phosphoserine phosphatase: K529_015365.
* Ethanol <=> Acetaldehyde. Ethanol + NAD+ <=> Acetaldehyde + NADH + H+ (R00754, EC 1.1.1.1). Catalysed by S-(hydroxymethyl)glutathione dehydrogenase / alcohol dehydrogenase: K529_010880; alcohol dehydrogenase, propanol-preferring: K529_000235.
* D-Fructose 1-phosphate <=> Glycerone phosphate. D-Fructose 1-phosphate <=> Glycerone phosphate + D-Glyceraldehyde (R02568, EC 4.1.2.13). Catalysed by fructose-bisphosphate aldolase, class I: K529_004185.
* alpha-D-Glucose <=> beta-D-Glucose (R01602, EC 5.1.3.3). Catalysed by aldose 1-epimerase: K529_000170.
* beta-D-Glucose <=> beta-D-Glucose 6-phosphate. ATP + beta-D-Glucose <=> ADP + beta-D-Glucose 6-phosphate (R01600, EC 2.7.1.2). Catalysed by glucokinase: K529_001585.
* alpha-D-Glucose <=> alpha-D-Glucose 6-phosphate. ATP + alpha-D-Glucose <=> ADP + alpha-D-Glucose 6-phosphate (R01786, EC 2.7.1.2). Catalysed by glucokinase: K529_001585.
* D-Glucose 1-phosphate <=> alpha-D-Glucose 6-phosphate (R00959, EC 5.4.2.2). Catalysed by phosphomannomutase / phosphoglucomutase: K529_010115.
* myo-Inositol <=> 2,4,6/3,5-Pentahydroxycyclohexanone. myo-Inositol + NAD+ <=> 2,4,6/3,5-Pentahydroxycyclohexanone + NADH + H+ (R01183, EC 1.1.1.18). Catalysed by myo-inositol 2-dehydrogenase / D-chiro-inositol 1-dehydrogenase: K529_012680.
* 2,4,6/3,5-Pentahydroxycyclohexanone <=> 3D-3,5/4-Trihydroxycyclohexane-1,2-dione. 2,4,6/3,5-Pentahydroxycyclohexanone <=> 3D-3,5/4-Trihydroxycyclohexane-1,2-dione + H2O (R02782, EC 4.2.1.44). Catalysed by inosose dehydratase: K529_012720.
* 3D-3,5/4-Trihydroxycyclohexane-1,2-dione <=> 5-Deoxy-D-glucuronate. 3D-3,5/4-Trihydroxycyclohexane-1,2-dione + H2O <=> 5-Deoxy-D-glucuronate (R08603, EC 3.7.1.22). Catalysed by 3D-(3,5/4)-trihydroxycyclohexane-1,2-dione acylhydrolase (decyclizing): K529_012715.
* 5-Deoxy-D-glucuronate <=> 2-Deoxy-5-keto-D-gluconic acid (R08503, EC 5.3.1.30). Catalysed by 5-deoxy-glucuronate isomerase: K529_012725.
* 2-Deoxy-5-keto-D-gluconic acid <=> 2-Deoxy-5-keto-D-gluconic acid 6-phosphate. 2-Deoxy-5-keto-D-gluconic acid + ATP <=> 2-Deoxy-5-keto-D-gluconic acid 6-phosphate + ADP (R05661, EC 2.7.1.92). Catalysed by 5-dehydro-2-deoxygluconokinase: K529_012710.
* Pyridoxamine <=> Pyridoxal. Pyridoxamine + H2O + Oxygen <=> Pyridoxal + Ammonia + Hydrogen peroxide (R01710, EC 1.4.3.5). Catalysed by pyridoxamine 5'-phosphate oxidase: K529_007640.
* Pyridoxine <=> Pyridoxal. Pyridoxine + Oxygen <=> Pyridoxal + Hydrogen peroxide (R01711, EC 1.4.3.5). Catalysed by pyridoxamine 5'-phosphate oxidase: K529_007640.
* O-Phospho-L-homoserine <=> L-Threonine. O-Phospho-L-homoserine + H2O <=> L-Threonine + Orthophosphate (R01466, EC 4.2.3.1). Catalysed by threonine synthase: K529_011100.
* L-Threonine <=> Glycine. L-Threonine <=> Glycine + Acetaldehyde (R00751, EC 4.1.2.48). Catalysed by threonine aldolase: K529_018305.
* L-Homoserine <=> L-Aspartate 4-semialdehyde. L-Homoserine + NAD+ <=> L-Aspartate 4-semialdehyde + NADH + H+ (R01773, EC 1.1.1.3). Catalysed by homoserine dehydrogenase: K529_003060.
* L-Homoserine <=> L-Aspartate 4-semialdehyde. L-Homoserine + NADP+ <=> L-Aspartate 4-semialdehyde + NADPH + H+ (R01775, EC 1.1.1.3). Catalysed by homoserine dehydrogenase: K529_003060.
* L-Homoserine <=> O-Succinyl-L-homoserine. Succinyl-CoA + L-Homoserine <=> CoA + O-Succinyl-L-homoserine (R01777, EC 2.3.1.46). Catalysed by homoserine O-succinyltransferase/O-acetyltransferase: K529_006670.
* N-Succinyl-LL-2,6-diaminoheptanedioate <=> LL-2,6-Diaminoheptanedioate. N-Succinyl-LL-2,6-diaminoheptanedioate + H2O <=> Succinate + LL-2,6-Diaminoheptanedioate (R02734, EC 3.5.1.18). Catalysed by succinyl-diaminopimelate desuccinylase: K529_015255.
* LL-2,6-Diaminoheptanedioate <=> meso-2,6-Diaminoheptanedioate (R02735, EC 5.1.1.7). Catalysed by diaminopimelate epimerase: K529_013875.
* meso-2,6-Diaminoheptanedioate <=> L-Lysine. meso-2,6-Diaminoheptanedioate <=> L-Lysine + CO2 (R00451, EC 4.1.1.20). Catalysed by diaminopimelate decarboxylase: K529_020620, K529_021980.
* 2-Carboxy-2,5-dihydro-5-oxofuran-2-acetate <=> 3-Carboxy-cis,cis-muconate (R03307, EC 5.5.1.2). Catalysed by 3-carboxy-cis,cis-muconate cycloisomerase: K529_010615.
* 2-Carboxy-2,5-dihydro-5-oxofuran-2-acetate <=> 2-Oxo-2,3-dihydrofuran-5-acetate. 2-Carboxy-2,5-dihydro-5-oxofuran-2-acetate <=> 2-Oxo-2,3-dihydrofuran-5-acetate + CO2 (R03470, EC 4.1.1.44). Catalysed by 4-carboxymuconolactone decarboxylase: K529_009555, K529_010595, K529_019525.
* D-Allose 6-phosphate <=> D-Allulose 6-phosphate (R09030, EC 5.3.1.6). Catalysed by ribose 5-phosphate isomerase B: K529_002305.
* 3-Hydroxy-3-(4-methylpent-3-en-1-yl)glutaryl-CoA <=> 7-Methyl-3-oxo-6-octenoyl-CoA. 3-Hydroxy-3-(4-methylpent-3-en-1-yl)glutaryl-CoA <=> 7-Methyl-3-oxo-6-octenoyl-CoA + Acetate (R08090, EC 4.1.3.4). Catalysed by hydroxymethylglutaryl-CoA lyase: K529_009640, K529_018500.
* 7-Methyl-3-oxo-6-octenoyl-CoA <=> 5-Methylhex-4-enoyl-CoA + Acetyl-CoA. 7-Methyl-3-oxo-6-octenoyl-CoA + CoA <=> 5-Methylhex-4-enoyl-CoA + Acetyl-CoA (R08091, EC 2.3.1.16). Catalysed by acetyl-CoA acyltransferase: K529_001570.
* (2E)-5-Methylhexa-2,4-dienoyl-CoA <=> 3-Hydroxy-5-methylhex-4-enoyl-CoA. (2E)-5-Methylhexa-2,4-dienoyl-CoA + H2O <=> 3-Hydroxy-5-methylhex-4-enoyl-CoA (R08093, EC 4.2.1.17). Catalysed by 3-hydroxyacyl-CoA dehydrogenase / enoyl-CoA hydratase / 3-hydroxybutyryl-CoA epimerase: K529_005765.
* 3-Hydroxy-5-methylhex-4-enoyl-CoA <=> 5-Methyl-3-oxo-4-hexenoyl-CoA. 3-Hydroxy-5-methylhex-4-enoyl-CoA + NAD+ <=> 5-Methyl-3-oxo-4-hexenoyl-CoA + NADH + H+ (R08094, EC 1.1.1.35). Catalysed by 3-hydroxyacyl-CoA dehydrogenase / enoyl-CoA hydratase / 3-hydroxybutyryl-CoA epimerase: K529_005765.
* 5-Methyl-3-oxo-4-hexenoyl-CoA <=> 3-Methylcrotonyl-CoA. 5-Methyl-3-oxo-4-hexenoyl-CoA + CoA <=> 3-Methylcrotonyl-CoA + Acetyl-CoA (R08095, EC 2.3.1.16). Catalysed by acetyl-CoA acyltransferase: K529_001570.
* O-Phospho-L-serine <=> 3-Phosphonooxypyruvate. O-Phospho-L-serine + 2-Oxoglutarate <=> 3-Phosphonooxypyruvate + L-Glutamate (R04173, EC 2.6.1.52). Catalysed by phosphoserine aminotransferase: K529_015370.
* 2,3,4,5-Tetrahydrodipicolinate <=> (2S,4S)-4-Hydroxy-2,3,4,5-tetrahydrodipicolinate. 2,3,4,5-Tetrahydrodipicolinate + NAD+ + H2O <=> (2S,4S)-4-Hydroxy-2,3,4,5-tetrahydrodipicolinate + NADH + H+ (R04198, EC 1.17.1.8). Catalysed by 4-hydroxy-tetrahydrodipicolinate reductase: K529_000505.
* 2,3,4,5-Tetrahydrodipicolinate <=> (2S,4S)-4-Hydroxy-2,3,4,5-tetrahydrodipicolinate. 2,3,4,5-Tetrahydrodipicolinate + NADP+ + H2O <=> (2S,4S)-4-Hydroxy-2,3,4,5-tetrahydrodipicolinate + NADPH + H+ (R04199, EC 1.17.1.8). Catalysed by 4-hydroxy-tetrahydrodipicolinate reductase: K529_000505.
* 2,3,4,5-Tetrahydrodipicolinate <=> N-Succinyl-2-L-amino-6-oxoheptanedioate. Succinyl-CoA + 2,3,4,5-Tetrahydrodipicolinate + H2O <=> CoA + N-Succinyl-2-L-amino-6-oxoheptanedioate (R04365, EC 2.3.1.117). Catalysed by 2,3,4,5-tetrahydropyridine-2,6-dicarboxylate N-succinyltransferase: K529_015320.
* N-Succinyl-LL-2,6-diaminoheptanedioate <=> N-Succinyl-2-L-amino-6-oxoheptanedioate. N-Succinyl-LL-2,6-diaminoheptanedioate + 2-Oxoglutarate <=> N-Succinyl-2-L-amino-6-oxoheptanedioate + L-Glutamate (R04475, EC 2.6.1.17). Catalysed by acetylornithine/N-succinyldiaminopimelate aminotransferase: K529_010030.
* Chloroacetaldehyde <=> Chloroacetic acid. Chloroacetaldehyde + NAD+ + H2O <=> Chloroacetic acid + NADH + H+ (R05286, EC 1.2.1.3). Catalysed by aldehyde dehydrogenase (NAD+): K529_000435, K529_000550, K529_009330, K529_019960.
* Chloroacetic acid <=> Glycolate. Chloroacetic acid + H2O <=> Glycolate + Hydrochloric acid (R05287, EC 3.8.1.2). Catalysed by 2-haloacid dehalogenase: K529_016950.
* trans-3-Chloro-2-propene-1-ol <=> trans-3-Chloroallyl aldehyde. trans-3-Chloro-2-propene-1-ol + NAD+ <=> trans-3-Chloroallyl aldehyde + NADH + H+ (R05233, EC 1.1.1.1). Catalysed by S-(hydroxymethyl)glutathione dehydrogenase / alcohol dehydrogenase: K529_010880; alcohol dehydrogenase, propanol-preferring: K529_000235.
* trans-3-Chloroallyl aldehyde <=> trans-3-Chloroacrylic acid. trans-3-Chloroallyl aldehyde + H2O <=> trans-3-Chloroacrylic acid + 2 H+ (R05237, EC 1.2.1.3). Catalysed by aldehyde dehydrogenase (NAD+): K529_000435, K529_000550, K529_009330, K529_019960.
* cis-3-Chloro-2-propene-1-ol <=> cis-3-Chloroallyl aldehyde. cis-3-Chloro-2-propene-1-ol + NAD+ <=> cis-3-Chloroallyl aldehyde + NADH + H+ (R05234, EC 1.1.1.1). Catalysed by S-(hydroxymethyl)glutathione dehydrogenase / alcohol dehydrogenase: K529_010880; alcohol dehydrogenase, propanol-preferring: K529_000235.
* cis-3-Chloroallyl aldehyde <=> cis-3-Chloroacrylic acid. cis-3-Chloroallyl aldehyde + H2O <=> cis-3-Chloroacrylic acid + 2 H+ (R05238, EC 1.2.1.3). Catalysed by aldehyde dehydrogenase (NAD+): K529_000435, K529_000550, K529_009330, K529_019960.
* Benzoylacetyl-CoA <=> Benzoyl-CoA. Benzoylacetyl-CoA + CoA <=> Benzoyl-CoA + Acetyl-CoA (R05506, EC 2.3.1.16). Catalysed by acetyl-CoA acyltransferase: K529_001570.
* 3-(3-Hydroxyphenyl)propanoic acid <=> 3-(2,3-Dihydroxyphenyl)propanoate. 3-(3-Hydroxyphenyl)propanoic acid + Oxygen + NADH + H+ <=> 3-(2,3-Dihydroxyphenyl)propanoate + H2O + NAD+ (R06786, EC 1.14.13.127). Catalysed by 3-(3-hydroxy-phenyl)propionate hydroxylase: K529_012615.
* Phenylpropanoate <=> cis-3-(Carboxy-ethyl)-3,5-cyclo-hexadiene-1,2-diol. Phenylpropanoate + Oxygen + NADH + H+ <=> cis-3-(Carboxy-ethyl)-3,5-cyclo-hexadiene-1,2-diol + NAD+ (R06782, EC 1.14.12.19). Catalysed by 3-phenylpropionate/trans-cinnamate dioxygenase ferredoxin reductase component: K529_011820.
* 1-Hydroxymethylnaphthalene <=> 1-Naphthaldehyde. 1-Hydroxymethylnaphthalene + NAD+ <=> 1-Naphthaldehyde + NADH + H+ (R06917, EC 1.1.1.1). Catalysed by S-(hydroxymethyl)glutathione dehydrogenase / alcohol dehydrogenase: K529_010880; alcohol dehydrogenase, propanol-preferring: K529_000235.
* (2-Naphthyl)methanol <=> 2-Naphthaldehyde. (2-Naphthyl)methanol + NAD+ <=> 2-Naphthaldehyde + NADH + H+ (R06927, EC 1.1.1.1). Catalysed by S-(hydroxymethyl)glutathione dehydrogenase / alcohol dehydrogenase: K529_010880; alcohol dehydrogenase, propanol-preferring: K529_000235.
* Phenylacetonitrile <=> 2-Phenylacetamide. Phenylacetonitrile + H2O <=> 2-Phenylacetamide (R07854, EC 4.2.1.84). Catalysed by nitrile hydratase subunit alpha: K529_004210; nitrile hydratase subunit beta: K529_004215.
* 2-Phenylacetamide <=> Phenylacetic acid. 2-Phenylacetamide + H2O <=> Phenylacetic acid + Ammonia (R02540, EC 3.5.1.4). Catalysed by amidase: K529_005660, K529_009055, K529_016605.
* Bromoxynil <=> 3,5-Dibromo-4-hydroxybenzamide. Bromoxynil + H2O <=> 3,5-Dibromo-4-hydroxybenzamide (R07780, EC 4.2.1.84). Catalysed by nitrile hydratase subunit alpha: K529_004210; nitrile hydratase subunit beta: K529_004215.
* Benzonitrile <=> Benzamide. Benzonitrile + H2O <=> Benzamide (R05596, EC 4.2.1.84). Catalysed by nitrile hydratase subunit alpha: K529_004210; nitrile hydratase subunit beta: K529_004215.
* Benzamide <=> Benzoate. Benzamide + H2O <=> Benzoate + Ammonia (R05590, EC 3.5.1.4). Catalysed by amidase: K529_005660, K529_009055, K529_016605.
* Trinitrotoluene <=> 4-Hydroxylamino-2,6-dinitrotoluene. Trinitrotoluene + 2 NADPH + 2 H+ <=> 4-Hydroxylamino-2,6-dinitrotoluene + 2 NADP+ + H2O (R08014, EC 1.-.-.-). Catalysed by N-ethylmaleimide reductase: K529_005720, K529_009455, K529_016515.
* Trinitrotoluene <=> 4-Hydroxylamino-2,6-dinitrotoluene. Trinitrotoluene + 2 NADH + 2 H+ <=> 4-Hydroxylamino-2,6-dinitrotoluene + 2 NAD+ + H2O (R08017, EC 1.-.-.-). Catalysed by N-ethylmaleimide reductase: K529_005720, K529_009455, K529_016515.
* Trinitrotoluene <=> 2-Hydroxylamino-4,6-dinitrotoluene. Trinitrotoluene + 2 NADH + 2 H+ <=> 2-Hydroxylamino-4,6-dinitrotoluene + 2 NAD+ + H2O (R08042, EC 1.-.-.-). Catalysed by N-ethylmaleimide reductase: K529_005720, K529_009455, K529_016515.
* D-erythro-3-Hydroxyaspartate <=> Glyoxylate + Glycine. D-erythro-3-Hydroxyaspartate <=> Glycine + Glyoxylate (R09718, EC 4.1.3.41). Catalysed by 3-hydroxy-D-aspartate aldolase: K529_013205.
* 1D-chiro-Inositol <=> 1-Keto-D-chiro-inositol. 1D-chiro-Inositol + NAD+ <=> 1-Keto-D-chiro-inositol + NADH + H+ (R09951, EC 1.1.1.369). Catalysed by myo-inositol 2-dehydrogenase / D-chiro-inositol 1-dehydrogenase: K529_012680.
* Methanesulfonic acid <=> Sulfite. Methanesulfonic acid + Reduced FMN + Oxygen <=> FMN + Sulfite + H2O + Formaldehyde (R10206, EC 1.14.14.34, 1.14.14.5). Catalysed by alkanesulfonate monooxygenase: K529_022045.
* D-erythro-3-Hydroxyaspartate <=> Iminoaspartate. D-erythro-3-Hydroxyaspartate <=> Iminoaspartate + H2O (R13464, EC 4.2.1.184). Catalysed by (3S)-3-hydroxy-D-aspartate dehydratase: K529_013200.
* 3,24-Dioxocholest-4-en-26-oyl-CoA <=> 3-Oxochol-4-en-24-oyl-CoA. 3,24-Dioxocholest-4-en-26-oyl-CoA + CoA <=> 3-Oxochol-4-en-24-oyl-CoA + Propanoyl-CoA (R13467, EC 2.3.1.16). Catalysed by acetyl-CoA acyltransferase: K529_001570.
* 3,22-Dioxochol-4-en-24-oyl-CoA <=> 3-Oxopregnene-20-carboxyl-CoA. 3,22-Dioxochol-4-en-24-oyl-CoA + CoA <=> 3-Oxopregnene-20-carboxyl-CoA + Acetyl-CoA (R13471, EC 2.3.1.16). Catalysed by acetyl-CoA acyltransferase: K529_001570.
* 3-[(3aS,4S,5R,7aS)-5-Hydroxy-7a-methyl-1-oxooctahydro-1H-inden-4-yl]-3-oxopropanoyl-CoA <=> (3aS,4S,5R,7aS)-5-Hydroxy-7a-methyl-1-oxooctahydro-1H-indene-4-carboxyl-CoA + Acetyl-CoA. 3-[(3aS,4S,5R,7aS)-5-Hydroxy-7a-methyl-1-oxooctahydro-1H-inden-4-yl]-3-oxopropanoyl-CoA + CoA <=> (3aS,4S,5R,7aS)-5-Hydroxy-7a-methyl-1-oxooctahydro-1H-indene-4-carboxyl-CoA + Acetyl-CoA (R13479, EC 2.3.1.16). Catalysed by acetyl-CoA acyltransferase: K529_001570.
* 9-Carboxy-6-methyl-3,7-dioxononanoyl-CoA <=> 7-Carboxy-4-methyl-5-oxoheptanoyl-CoA. 9-Carboxy-6-methyl-3,7-dioxononanoyl-CoA + CoA <=> 7-Carboxy-4-methyl-5-oxoheptanoyl-CoA + Acetyl-CoA (R13483, EC 2.3.1.16). Catalysed by acetyl-CoA acyltransferase: K529_001570.

## Other genes on the map
* K529_012110: CoA-transferase [K01796; EC 5.1.99.4]
* K529_004330: 2Fe-2S ferredoxin [K04755]
* K529_010610: 3-keto-5-aminohexanoate cleavage protein [K27848; EC 2.3.1.318]
* K529_013210: ornithine cyclodeaminase [K28178; EC 1.4.1.29]

Name of this pathway: Microbial metabolism in diverse environments - Tritonibacter mobilis
KEGG pathway rmb01120

## Modules complete in this genome
* Ectoine biosynthesis, aspartate => ectoine (M00033)
* Pentose phosphate pathway, non-oxidative phase, fructose-6P => ribose-5P (M00007)
* Entner-Doudoroff pathway, glucose-6P => glyceraldehyde-3P + pyruvate (M00008)
* CAM (Crassulacean acid metabolism), light (M00169)
* Ectoine degradation, ectoine => aspartate (M00919)
* Methylcitrate cycle (M00982)

## Related pathways
* Glycolysis / Gluconeogenesis; Citrate cycle (TCA cycle); Pentose phosphate pathway; Fructose and mannose metabolism; Ascorbate and aldarate metabolism; Purine metabolism; Glycine, serine and threonine metabolism; Lysine biosynthesis; Lysine degradation; Tyrosine metabolism; Phenylalanine metabolism; Benzoate degradation; Phosphonate and phosphinate metabolism; Inositol phosphate metabolism; Pyruvate metabolism; Dioxin degradation; Xylene degradation; Chloroalkane and chloroalkene degradation; Naphthalene degradation; Aminobenzoate degradation; Glyoxylate and dicarboxylate metabolism; Nitrotoluene degradation; Styrene degradation; Methane metabolism; Carbon fixation by Calvin cycle; Other carbon fixation pathways; Vitamin B6 metabolism; Nicotinate and nicotinamide metabolism; Limonene degradation; Pinene, camphor and geraniol degradation; Nitrogen metabolism; Sulfur metabolism; Caprolactam degradation; Steroid degradation
